Amino Acid Metabolism in Escherichia coli
Subsystem of Escherichia coli str. K-12 substr. MG1655 (cgj-tang/MAMBO_MCMC_run), a genome-scale metabolic model of Escherichia coli. It holds 3 reactions and 9 genes.
The model file names no subsystems; reactions are grouped by the subsystem or pathway that their identifiers have in BiGG, VMH, KEGG or MetaCyc, so a group may be only a fragment of its pathway.

1. 2-Acetolactate pyruvate-lyase (carboxylating) (ACLS_b), EC 2.2.1.6
   (S)-2-Acetolactate + Thiamine diphosphate <=> Hydroxy ethyl Thiamin diphosphate + pyruvate  (cytosol)
   Genes: (511145.12.peg.3792 [g59] and 511145.12.peg.3793 [g60]) or (511145.12.peg.3884 [g61] and 511145.12.peg.3885 [g62] and 511145.12.peg.3886 [g63]) or (511145.12.peg.80 [g64] and 511145.12.peg.81 [g65])

2. 1-pyrroline-5-carboxylate dehydrogenase (PUTA3), EC 1.5.1.12
   L-Glutamate 5-semialdehyde + H2O + NAD+ => L-glutamate(1-) + 2 H+ + NADH  (cytosol)
   Genes: 0000000.0.peg.1052 [g836]

3. ornithine transacetylase (ORNTAC), EC 2.3.1.35
   N(2)-acetyl-L-ornithine + L-glutamate(1-) <=> N-acetyl-L-glutamate(2-) + Ornithine  (cytosol)
   Genes: 511145.12.peg.4078 [g834]

Genes: 511145.12.peg.3792, 511145.12.peg.3793, 511145.12.peg.3884, 511145.12.peg.3885, 511145.12.peg.3886, 511145.12.peg.80, 511145.12.peg.81, 511145.12.peg.4078, 0000000.0.peg.1052